One subsystem of ModelinRefCondition_gtp_c (bgoli/cbmpy-dev), a genome-scale metabolic model of an organism or community that the file does not name: 10 reactions.
The model file names no subsystems; reactions are grouped by the subsystem or pathway that their identifiers have in BiGG, VMH, KEGG or MetaCyc, so a group may be only a fragment of its pathway.

1. UDP-6-sulfo-6-deoxyglucose sulfohydrolase, EC 3.13.1.1
   H+ + UDPglucose + Sulfite → H2O + UDP-6-sulfoquinovose  (cytosol)

2. sulfoquinovosyltransferase  (n-C18_2)
   H2O + 1,2-Diacyl-sn-glycerol (dioctadec-9-12-dienoyl, n-C18_2) + UDP-6-sulfoquinovose → H+ + UDP + Sulfoquinovosyldiacylglycerol (n-C18_2)  (cytosol)

3. sulfoquinovosyltransferase  (n-C18_0)
   H2O + 1,2-Diacyl-sn-glycerol (dioctadecanoyl, n-C18_0) + UDP-6-sulfoquinovose → H+ + UDP + Sulfoquinovosyldiacylglycerol (n-C18_0)  (cytosol)

4. sulfoquinovosyltransferase  (n-C18_1)
   H2O + 1,2-Diacyl-sn-glycerol (dioctadec-9-enoyl, n-C18_1) + UDP-6-sulfoquinovose → H+ + UDP + Sulfoquinovosyldiacylglycerol (n-C18_1)  (cytosol)

5. sulfoquinovosyltransferase  (n-C18_4)
   H2O + 1,2-Diacyl-sn-glycerol (dioctadec-6-9-12-15-tetraenoyl, n-C18_4) + UDP-6-sulfoquinovose → H+ + UDP + Sulfoquinovosyldiacylglycerol (n-C18_4)  (cytosol)

6. sulfoquinovosyltransferase  (n-C18_3)
   H2O + 1,2-Diacyl-sn-glycerol (dioctadec-9-12-15-trienoyl, n-C18_3) + UDP-6-sulfoquinovose → H+ + UDP + Sulfoquinovosyldiacylglycerol (n-C18_3)  (cytosol)

7. sulfoquinovosyltransferase  (n-C16_1)
   H2O + 1,2-Diacyl-sn-glycerol (dihexadec-9-enoyl, n-C16_1) + UDP-6-sulfoquinovose → H+ + UDP + Sulfoquinovosyldiacylglycerol (n-C16_1)  (cytosol)

8. sulfoquinovosyltransferase  (n-C16_0)
   H2O + 1,2-Diacyl-sn-glycerol (dihexadecanoyl, n-C16_0) + UDP-6-sulfoquinovose → H+ + UDP + Sulfoquinovosyldiacylglycerol (n-C16_0)  (cytosol)

9. sulfoquinovosyltransferase  (n-C18_1)
   H2O + 1,2-Diacyl-sn-glycerol (dioctadec-11-enoyl, n-C18_1) + UDP-6-sulfoquinovose → H+ + UDP + Sulfoquinovosyldiacylglycerol (n-C18_1)  (cytosol)

10. sulfoquinovosyltransferase  (n-C18_3)
   H2O + 1,2-Diacyl-sn-glycerol (dioctadec-6-9-12-trienoyl, n-C18_3) + UDP-6-sulfoquinovose → H+ + UDP + Sulfoquinovosyldiacylglycerol (n-C18_3)  (cytosol)

Subsystem: Sulfolipid Biosynthesis